# Glycine, serine and threonine metabolism - Clavispora lusitaniae ATCC 42720
KEGG pathway clu00260
Organism: Clavispora lusitaniae ATCC 42720 (Eukaryotes > Fungi > Ascomycetes > Pichiomycetes)
Genes are placed on KEGG's reference pathway by orthology. The organism may not use every step.
Class: Metabolism > Amino acid metabolism

Threonine biosynthesis, aspartate => homoserine => threonine (module M00018, complete in this genome)
1. L-Aspartate => 4-Phospho-L-aspartate. ATP + L-Aspartate <=> ADP + 4-Phospho-L-aspartate (R00480, EC 2.7.2.4). Catalysed by aspartate kinase: CLUG_04495.
2. 4-Phospho-L-aspartate => L-Aspartate 4-semialdehyde. L-Aspartate 4-semialdehyde + Orthophosphate + NADP+ <=> 4-Phospho-L-aspartate + NADPH + H+ (R02291, EC 1.2.1.11). Catalysed by aspartate-semialdehyde dehydrogenase: CLUG_00137.
3. L-Aspartate 4-semialdehyde <=> L-Homoserine. L-Homoserine + NAD+ <=> L-Aspartate 4-semialdehyde + NADH + H+ (R01773, EC 1.1.1.3). Catalysed by homoserine dehydrogenase: CLUG_01603. Alternatively: L-Homoserine + NADP+ <=> L-Aspartate 4-semialdehyde + NADPH + H+ (R01775, EC 1.1.1.3). Catalysed by homoserine dehydrogenase: CLUG_01603.
4. L-Homoserine => O-Phospho-L-homoserine. ATP + L-Homoserine <=> ADP + O-Phospho-L-homoserine (R01771, EC 2.7.1.39). Catalysed by homoserine kinase: CLUG_04933.
5. O-Phospho-L-homoserine => L-Threonine. O-Phospho-L-homoserine + H2O <=> L-Threonine + Orthophosphate (R01466, EC 4.2.3.1). Catalysed by threonine synthase: CLUG_03293.

Serine biosynthesis, glycerate-3P => serine (module M00020, complete in this genome)
1. 3-Phospho-D-glycerate <=> 3-Phosphonooxypyruvate. 3-Phospho-D-glycerate + NAD+ <=> 3-Phosphonooxypyruvate + NADH + H+ (R01513, EC 1.1.1.95). Catalysed by D-3-phosphoglycerate dehydrogenase / 2-oxoglutarate reductase: CLUG_03849.
2. 3-Phosphonooxypyruvate <=> O-Phospho-L-serine. O-Phospho-L-serine + 2-Oxoglutarate <=> 3-Phosphonooxypyruvate + L-Glutamate (R04173, EC 2.6.1.52). Catalysed by phosphoserine aminotransferase: CLUG_04551.
3. O-Phospho-L-serine => L-Serine. O-Phospho-L-serine + H2O <=> L-Serine + Orthophosphate (R00582, EC 3.1.3.3). Catalysed by phosphoserine phosphatase: CLUG_04531.

Glycine cleavage system (module M00621, complete in this genome)
1. Glycine + Lipoylprotein <=> [Protein]-S8-aminomethyldihydrolipoyllysine + CO2 (R03425, EC 1.4.4.2). Catalysed by glycine cleavage system P protein (glycine dehydrogenase): CLUG_00179.
2. [Protein]-S8-aminomethyldihydrolipoyllysine + Tetrahydrofolate <=> Dihydrolipoylprotein + 5,10-Methylenetetrahydrofolate + Ammonia (R04125, EC 2.1.2.10). Catalysed by glycine cleavage system T protein (aminomethyltransferase): CLUG_03792.
3. Dihydrolipoylprotein => Lipoylprotein. Dihydrolipoylprotein + NAD+ <=> Lipoylprotein + NADH + H+ (R03815, EC 1.8.1.4). Catalysed by dihydrolipoyl dehydrogenase: CLUG_01686.
4. From the substrate of step 2: Glycine + Tetrahydrofolate => Ammonia + 5,10-Methylenetetrahydrofolate. Glycine + Tetrahydrofolate + NAD+ <=> 5,10-Methylenetetrahydrofolate + Ammonia + CO2 + NADH + H+ (R01221, EC 1.4.1.27). Catalysed by glycine cleavage system P protein (glycine dehydrogenase): CLUG_00179; dihydrolipoyl dehydrogenase: CLUG_01686; glycine cleavage system T protein (aminomethyltransferase): CLUG_03792; glycine cleavage system H protein: CLUG_03235.

Cysteine biosynthesis, homocysteine + serine => cysteine (module M00338, complete in this genome)
1. L-Serine + L-Homocysteine => L-Cystathionine. L-Serine + L-Homocysteine <=> L-Cystathionine + H2O (R01290, EC 4.2.1.22). Catalysed by cystathionine beta-synthase: CLUG_00057.
2. L-Cystathionine <=> L-Cysteine. L-Cystathionine + H2O <=> L-Cysteine + Ammonia + 2-Oxobutanoate (R01001, EC 4.4.1.1). Catalysed by cystathionine gamma-lyase: CLUG_02784.

Further reactions
  Glycine <=> L-Serine. 5,10-Methylenetetrahydrofolate + Glycine + H2O <=> Tetrahydrofolate + L-Serine (R00945, EC 2.1.2.1). Catalysed by glycine hydroxymethyltransferase: CLUG_02978, CLUG_02101.
  L-Serine => Pyruvate. L-Serine <=> Pyruvate + Ammonia (R00220, EC 4.3.1.17, 4.3.1.19). Catalysed by threonine dehydratase: CLUG_04553; L-serine/L-threonine ammonia-lyase: CLUG_02858, CLUG_01246.
  L-Threonine <=> Glycine. L-Threonine <=> Glycine + Acetaldehyde (R00751, EC 4.1.2.48). Catalysed by threonine aldolase: CLUG_05280, CLUG_04971.
  Glycine => Glyoxylate. Glycine + H2O + Oxygen <=> Glyoxylate + Ammonia + Hydrogen peroxide (R00366, EC 1.4.3.3). Catalysed by D-amino-acid oxidase: CLUG_00102, CLUG_02525, CLUG_02408.
  Aminoacetone => Methylglyoxal. Aminoacetone + H2O + Oxygen <=> Methylglyoxal + Ammonia + Hydrogen peroxide (R02529, EC 1.4.3.21). Catalysed by primary-amine oxidase: CLUG_00771, CLUG_05800.
  Glycine <=> Glyoxylate. Glycine + 2-Oxoglutarate <=> Glyoxylate + L-Glutamate (R00372, EC 2.6.1.44). Catalysed by alanine-glyoxylate transaminase / serine-glyoxylate transaminase / serine-pyruvate transaminase: CLUG_05523.
  Glycine => 5-Aminolevulinate. Succinyl-CoA + Glycine <=> 5-Aminolevulinate + CoA + CO2 (R00830, EC 2.3.1.37). Catalysed by 5-aminolevulinate synthase: CLUG_03673.
  Glycine <=> L-Allothreonine. L-Allothreonine <=> Glycine + Acetaldehyde (R06171, EC 4.1.2.48). Catalysed by threonine aldolase: CLUG_05280, CLUG_04971.
  L-Allothreonine => L-2-Amino-3-oxobutanoic acid. L-Allothreonine + NADP+ <=> L-2-Amino-3-oxobutanoic acid + NADPH + H+ (R10851, EC 1.1.1.381). Catalysed by 3-hydroxy acid dehydrogenase / malonic semialdehyde reductase: CLUG_02110.
  L-Threonine => 2-Oxobutanoate. L-Threonine <=> 2-Oxobutanoate + Ammonia (R00996, EC 4.3.1.19). Catalysed by threonine dehydratase: CLUG_04553; L-serine/L-threonine ammonia-lyase: CLUG_02858, CLUG_01246.
  L-Serine <=> Hydroxypyruvate. L-Serine + Pyruvate <=> Hydroxypyruvate + L-Alanine (R00585, EC 2.6.1.51). Catalysed by alanine-glyoxylate transaminase / serine-glyoxylate transaminase / serine-pyruvate transaminase: CLUG_05523.
  L-Serine <=> Glycine. L-Serine + Glyoxylate <=> Hydroxypyruvate + Glycine (R00588, EC 2.6.1.45). Catalysed by alanine-glyoxylate transaminase / serine-glyoxylate transaminase / serine-pyruvate transaminase: CLUG_05523.
  L-Serine => L-Cysteine. L-Serine + Hydrogen sulfide <=> L-Cysteine + H2O (R00891, EC 4.2.1.22). Catalysed by cystathionine beta-synthase: CLUG_00057.
  L-Serine => Phosphatidylserine. CDP-diacylglycerol + L-Serine <=> CMP + Phosphatidylserine (R01800, EC 2.7.8.8). Catalysed by CDP-diacylglycerol---serine O-phosphatidyltransferase: CLUG_02718.
  L-Serine => L-Tryptophan. L-Serine + Indoleglycerol phosphate <=> L-Tryptophan + D-Glyceraldehyde 3-phosphate + H2O (R02722, EC 4.2.1.20). Catalysed by tryptophan synthase: CLUG_01383.
  D-Glycerate => 3-Phospho-D-glycerate. ATP + D-Glycerate <=> ADP + 3-Phospho-D-glycerate (R01514, EC 2.7.1.31). Catalysed by D-glycerate 3-kinase: CLUG_04152.
  2-Phospho-D-glycerate <=> 3-Phospho-D-glycerate (R01518, EC 5.4.2.11). Catalysed by 2,3-bisphosphoglycerate-dependent phosphoglycerate mutase: CLUG_01890, CLUG_01408; 2,3-bisphosphoglycerate-dependent phosphoglycerate mutase: CLUG_05095.

Modules complete in this genome
  Serine biosynthesis, glycerate-3P => serine (M00020)
  Cysteine biosynthesis, homocysteine + serine => cysteine (M00338)
  Threonine biosynthesis, aspartate => homoserine => threonine (M00018)
  Glycine cleavage system (M00621)
